1639.993 (emmamglass/PATHGENN): Pentose and glucuronate interconversions
Organism: Listeria monocytogenes
7 reactions and 9 genes.
The model file names no subsystems; reactions are grouped by the subsystem or pathway that their identifiers have in BiGG, VMH, KEGG or MetaCyc, so a group may be only a fragment of its pathway.
Identifiers like lmo:lmo1087 are KEGG genes, often of other species, which seem to stand in for this genome's matching genes.

1. D-Ribitol-5-phosphate:NADP+ 2-oxidoreductase (rxn01113_c), EC 1.1.1.137, 1.1.1.405
   Ribitol 5-phosphate + NADP <-> NADPH + H+ + D-Ribulose5-phosphate  (cytosol)
   Genes: lmo:lmo1087

2. CTP:D-ribitol-5-phosphate cytidylyltransferase (rxn02089_c), EC 2.7.7.40
   CTP + Ribitol 5-phosphate <-> CDP-ribitol + PPi  (cytosol)
   Genes: lmo:lmo1086

3. 2,3-cis-polyol(DPN) dehydrogenase (C3-5) (rxn37675_c), EC 1.1.1.9
   Xylitol + NAD <-> D-Lyxulose + NADH + H+  (cytosol)
   Genes: lmt:LMRG_02209 or lmo:lmo2663 or lmt:LMRG_00187

4. Atp:L-Xylulose 1-Phosphotransferase (rxn01390_c), EC 2.7.1.5
   L-Lyxulose + ATP <-> L-Xylulose 1-phosphate + ADP + H+  (cytosol)
   Genes: lmt:LMRG_02420

5. L-Xylulose 1-Phosphate Glycolaldehyde-Lyase (Glycerone-Phosphate-Forming) (rxn01308_c), EC 4.1.2.19
   L-Xylulose 1-phosphate <-> Glycolaldehyde + Glycerone-phosphate  (cytosol)
   Genes: lmo:lmo2847

6. D-xylose:NADP+ 1-oxidoreductase (rxn15188_c), EC 1.1.1.179
   beta-D-Xylose + NADP <-> D-Xylonolactone + NADPH + H+  (cytosol)
   Genes: ppeo:ABE82_04575

7. GALU (rxn38117_c), EC 2.7.7.9
   UTP + Glucose-1-phosphate <-> PPi + UDP-glucose  (cytosol)
   Genes: lmo:lmo1078

Genes: lmo:lmo1087, lmo:lmo1086, lmt:LMRG_02209, lmo:lmo2663, lmt:LMRG_00187, lmt:LMRG_02420, ppeo:ABE82_04575, lmo:lmo2847, lmo:lmo1078